A KEGG organism pathway
Organism: Candidatus Dehalogenimonas loeffleri (Prokaryotes > Bacteria > Chloroflexota > Dehalogenimonas)
The steps and any description are KEGG's general ones. This genome's genes are matched to them by orthology.
Only part of this genome's gene assignments is listed here.

Reactions
  Hydrogen sulfide => L-Cysteine. O-Acetyl-L-serine + Hydrogen sulfide <=> L-Cysteine + Acetate (R00897, EC 2.5.1.47). Catalysed by cysteine synthase: cysK (V8247_03835), cysK (V8247_06520).

Name of this pathway: Sulfur cycle - Candidatus Dehalogenimonas loeffleri
KEGG pathway dlf01320
Class: Pathway map

Modules complete in this genome
  Cysteine biosynthesis, serine => cysteine (M00021)
